Alanine and Aspartate Metabolism in Bacteroides coprocola DSM 17136
Subsystem of EMBL GEMs Bacteroides coprocola DSM 17136, a genome-scale metabolic model of Bacteroides coprocola DSM 17136. It holds 9 reactions and 11 genes.
The model file names no subsystems; reactions are grouped by the subsystem or pathway that their identifiers have in BiGG, VMH, KEGG or MetaCyc, so a group may be only a fragment of its pathway.

1. Alanine racemase (ALAR), EC 5.1.1.1
   L-Alanine <=> D-Alanine  (cytosol)
   Genes: ACDG22_RS05210 [WP_007568791_1]

2. L-alanine transaminase (ALATA_L), EC 2.6.1.2
   2-Oxoglutarate + L-Alanine <=> L-Glutamate + Pyruvate  (cytosol)
   Genes: ACDG22_RS08945 [WP_007568874_1]

3. Aspartate transaminase (ASPTA), EC 2.6.1.1
   2-Oxoglutarate + L-Aspartate <=> L-Glutamate + Oxaloacetate  (cytosol)
   Genes: ACDG22_RS08945 [WP_007568874_1] or ACDG22_RS10255 [WP_007570019_1] or ACDG22_RS15830 [WP_007571442_1] or WP_040311847.1

4. L-asparaginase (ASNNpp), EC 3.5.1.38
   L-Asparagine + H2O => L-Aspartate + Ammonium  (periplasm)
   Genes: WP_007571656.1

5. L-asparaginase (ASNN), EC 3.5.1.38
   L-Asparagine + H2O => L-Aspartate + Ammonium  (cytosol)
   Genes: WP_007571656.1

6. Asparagine synthase (glutamine-hydrolysing) (ASNS1), EC 6.3.5.4
   L-Aspartate + ATP + L-Glutamine + H2O => AMP + L-Asparagine + L-Glutamate + H+ + Diphosphate  (cytosol)
   Genes: ACDG22_RS14985 [WP_007565203_1] or WP_007570017.1

7. Asparagine synthetase (ASNS2), EC 6.3.1.1
   L-Aspartate + ATP + Ammonium => AMP + L-Asparagine + H+ + Diphosphate  (cytosol)
   Genes: asnA [WP_007568041_1]

8. L-aspartate oxidase (ASPO1), EC 1.4.3.2
   L-Aspartate + H2O + O2 => Hydrogen peroxide + Ammonium + Oxaloacetate  (cytosol)
   Genes: nadB [WP_007567490_1]

9. L-aspartase (ASPT), EC 4.3.1.1
   L-Aspartate => Fumarate + Ammonium  (cytosol)
   Genes: ACDG22_RS10910 [WP_007569444_1]

Genes: ACDG22_RS05210, ACDG22_RS08945, WP_007571656.1, ACDG22_RS14985, WP_007570017.1, asnA, nadB, ACDG22_RS10910, ACDG22_RS10255, ACDG22_RS15830, WP_040311847.1